A KEGG organism pathway
Organism: Mycobacterium liflandii (Prokaryotes > Bacteria > Actinomycetota > Mycobacterium) (part 2 of 2)
The steps and any description are KEGG's general ones. This genome's genes are matched to them by orthology.

Reaction sequence 14:
Step 4: (S)-Dihydroorotate => Orotate. (S)-Dihydroorotate + Fumarate <=> Orotate + Succinate (R01867, EC 1.3.98.1). Catalysed by dihydroorotate dehydrogenase (fumarate): MULP_03673. Alternatively: (S)-Dihydroorotate + Quinone <=> Orotate + Hydroquinone (R01868, EC 1.3.5.2). Catalysed by dihydroorotate dehydrogenase: pyrD (MULP_03383).
Step 5: Orotate + 5-Phospho-alpha-D-ribose 1-diphosphate => Orotidine 5'-phosphate. Orotidine 5'-phosphate + Diphosphate <=> Orotate + 5-Phospho-alpha-D-ribose 1-diphosphate (R01870, EC 2.4.2.10). Catalysed by orotate phosphoribosyltransferase: pyrE (MULP_00640).
Step 6: Orotidine 5'-phosphate => UMP. Orotidine 5'-phosphate <=> UMP + CO2 (R00965, EC 4.1.1.23). Catalysed by orotidine-5'-phosphate decarboxylase: pyrF (MULP_02965).

Reaction sequence 15 (genes listed for only part of it):
Step 1: GTP => 2,5-Diamino-6-(5-phospho-D-ribosylamino)pyrimidin-4(3H)-one. Reaction R00425 (ribA1, MULP_02943), as in step 1 of reaction sequence 13.
Step 2: 2,5-Diamino-6-(5-phospho-D-ribosylamino)pyrimidin-4(3H)-one => Dihydroneopterin phosphate. Reaction R11072. No gene is listed for this step.
Step 3: Dihydroneopterin phosphate => 7,8-Dihydroneopterin. Reaction R04621. No gene is listed for this step.
Step 4: 7,8-Dihydroneopterin => 6-(Hydroxymethyl)-7,8-dihydropterin. 7,8-Dihydroneopterin <=> Glycolaldehyde + 6-(Hydroxymethyl)-7,8-dihydropterin (R03504, EC 4.1.2.25). Catalysed by 7,8-dihydroneopterin aldolase/epimerase/oxygenase: folB (MULP_05372).
Step 5: 6-(Hydroxymethyl)-7,8-dihydropterin => 6-Hydroxymethyl-7,8-dihydropterin diphosphate. ATP + 6-(Hydroxymethyl)-7,8-dihydropterin <=> AMP + 6-Hydroxymethyl-7,8-dihydropterin diphosphate (R03503, EC 2.7.6.3). Catalysed by 2-amino-4-hydroxy-6-hydroxymethyldihydropteridine diphosphokinase: folK (MULP_05371).
Step 6: From the product of step 4: 6-(Hydroxymethyl)-7,8-dihydropterin => Dihydropteroate. 6-(Hydroxymethyl)-7,8-dihydropterin + 4-Aminobenzoate <=> Dihydropteroate + H2O (R03066, EC 2.5.1.15). Catalysed by dihydropteroate synthase: folP2 (MULP_04404), folP1 (MULP_05373).
Step 7: From the product of step 5: 6-Hydroxymethyl-7,8-dihydropterin diphosphate => Dihydropteroate. 6-Hydroxymethyl-7,8-dihydropterin diphosphate + 4-Aminobenzoate <=> Diphosphate + Dihydropteroate (R03067, EC 2.5.1.15). Catalysed by dihydropteroate synthase: folP2, folP1.
Step 8: Dihydropteroate => Dihydrofolate. ATP + Dihydropteroate + L-Glutamate <=> ADP + Orthophosphate + Dihydrofolate (R02237, EC 6.3.2.12, 6.3.2.17). Catalysed by dihydrofolate synthase / folylpolyglutamate synthase: folC (MULP_04030).
Step 9: Dihydrofolate <=> Tetrahydrofolate. Tetrahydrofolate + NAD+ <=> Dihydrofolate + NADH + H+ (R00936, EC 1.5.1.3). Catalysed by dihydrofolate reductase: dfrA (MULP_02123). Alternatively: Tetrahydrofolate + NADP+ <=> Dihydrofolate + NADPH + H+ (R00939, EC 1.5.1.3). Catalysed by dihydrofolate reductase: dfrA.

Reaction sequence 16 (genes listed for only part of it):
Step 1: Chorismate <=> Isochorismate. Reaction R01717. No gene is listed for this step.
Step 2: Isochorismate => 2-Succinyl-5-enolpyruvyl-6-hydroxy-3-cyclohexene-1-carboxylate. Reaction R08165. No gene is listed for this step.
Step 3: 2-Succinyl-5-enolpyruvyl-6-hydroxy-3-cyclohexene-1-carboxylate => (1R,6R)-6-Hydroxy-2-succinylcyclohexa-2,4-diene-1-carboxylate. Reaction R08166. No gene is listed for this step.
Step 4: (1R,6R)-6-Hydroxy-2-succinylcyclohexa-2,4-diene-1-carboxylate => 2-Succinylbenzoate. 2-Succinylbenzoate + H2O <=> (1R,6R)-6-Hydroxy-2-succinylcyclohexa-2,4-diene-1-carboxylate (R04031, EC 4.2.1.113). Catalysed by o-succinylbenzoate synthase: MULP_00927.
Step 5: 2-Succinylbenzoate => 2-Succinylbenzoyl-CoA. ATP + 2-Succinylbenzoate + CoA <=> AMP + Diphosphate + 2-Succinylbenzoyl-CoA (R04030, EC 6.2.1.26). Catalysed by o-succinylbenzoate---CoA ligase: menE (MULP_00916).
Step 6: 2-Succinylbenzoyl-CoA => 1,4-Dihydroxy-2-naphthoyl-CoA. 2-Succinylbenzoyl-CoA <=> 1,4-Dihydroxy-2-naphthoyl-CoA + H2O (R07263, EC 4.1.3.36). Catalysed by naphthoate synthase: menB (MULP_00923).
Step 7: 1,4-Dihydroxy-2-naphthoyl-CoA => 1,4-Dihydroxy-2-naphthoate. 1,4-Dihydroxy-2-naphthoyl-CoA + H2O <=> 1,4-Dihydroxy-2-naphthoate + CoA (R07262, EC 3.1.2.28). Catalysed by 1,4-dihydroxy-2-naphthoyl-CoA hydrolase: MULP_02474.
Step 8: 1,4-Dihydroxy-2-naphthoate + all-trans-Polyprenyl diphosphate => Demethylmenaquinol. all-trans-Polyprenyl diphosphate + 1,4-Dihydroxy-2-naphthoate <=> Demethylmenaquinol + Diphosphate + CO2 (R10757, EC 2.5.1.74). Catalysed by 1,4-dihydroxy-2-naphthoate polyprenyltransferase: menA (MULP_00908).
Step 9: Demethylmenaquinol => Menaquinol. Demethylmenaquinol + S-Adenosyl-L-methionine <=> Menaquinol + S-Adenosyl-L-homocysteine (R09736, EC 2.1.1.163). Catalysed by demethylmenaquinone methyltransferase / 2-methoxy-6-polyprenyl-1,4-benzoquinol methylase: menH (MULP_00935).

Reaction sequence 17 (genes listed for only part of it):
Step 1: Sulfur-carrier protein => Adenylyl-[sulfur-carrier protein]. Reaction R07459. No gene is listed for this step.
Step 2: Adenylyl-[sulfur-carrier protein] => Thiocarboxy-[sulfur-carrier protein]. Reaction R07461. No gene is listed for this step.
Step 3: New starting compound: Glycine => Iminoglycine. Glycine + Oxygen <=> Iminoglycine + Hydrogen peroxide (R07463, EC 1.4.3.19). Catalysed by glycine oxidase: thiO (MULP_00718).
Step 4: 1-Deoxy-D-xylulose 5-phosphate + Iminoglycine + Thiocarboxy-[sulfur-carrier protein] => 2-[(2R,5Z)-2-Carboxy-4-methylthiazol-5(2H)-ylidene]ethyl phosphate. 1-Deoxy-D-xylulose 5-phosphate + Iminoglycine + Thiocarboxy-[sulfur-carrier protein] <=> 2-[(2R,5Z)-2-Carboxy-4-methylthiazol-5(2H)-ylidene]ethyl phosphate + Sulfur-carrier protein + 2 H2O (R10247, EC 2.8.1.10). Catalysed by thiazole synthase: thiG (MULP_00720).
Step 5: 2-[(2R,5Z)-2-Carboxy-4-methylthiazol-5(2H)-ylidene]ethyl phosphate => 2-(2-Carboxy-4-methylthiazol-5-yl)ethyl phosphate. Reaction R09977. No gene is listed for this step.
Step 6: New starting compound: Aminoimidazole ribotide => 4-Amino-2-methyl-5-(phosphooxymethyl)pyrimidine. Aminoimidazole ribotide + S-Adenosyl-L-methionine <=> 4-Amino-2-methyl-5-(phosphooxymethyl)pyrimidine + 5'-Deoxyadenosine + L-Methionine + Formate + CO (R03472, EC 4.1.99.17). Catalysed by phosphomethylpyrimidine synthase: thiC (MULP_00737).
Step 7: 4-Amino-2-methyl-5-(phosphooxymethyl)pyrimidine => 4-Amino-5-hydroxymethyl-2-methylpyrimidine diphosphate. ATP + 4-Amino-2-methyl-5-(phosphooxymethyl)pyrimidine <=> ADP + 4-Amino-5-hydroxymethyl-2-methylpyrimidine diphosphate (R04509, EC 2.7.4.7). Catalysed by hydroxymethylpyrimidine/phosphomethylpyrimidine kinase: thiD (MULP_00736).
Step 8: 4-Amino-5-hydroxymethyl-2-methylpyrimidine diphosphate + 2-(2-Carboxy-4-methylthiazol-5-yl)ethyl phosphate => Thiamin monophosphate. 4-Amino-5-hydroxymethyl-2-methylpyrimidine diphosphate + 2-(2-Carboxy-4-methylthiazol-5-yl)ethyl phosphate <=> Thiamin monophosphate + Diphosphate + CO2 (R10712, EC 2.5.1.3). Catalysed by thiamine-phosphate pyrophosphorylase: thiE (MULP_00717).
Step 9: Thiamin monophosphate => Thiamin diphosphate. ATP + Thiamin monophosphate <=> ADP + Thiamin diphosphate (R00617, EC 2.7.4.16). Catalysed by thiamine-monophosphate kinase: thiL (MULP_01891).

Reaction sequence 18 (genes listed for only part of it):
Step 1: GTP => (8S)-3',8-Cyclo-7,8-dihydroguanosine 5'-triphosphate. GTP + S-Adenosyl-L-methionine + Reduced acceptor <=> (8S)-3',8-Cyclo-7,8-dihydroguanosine 5'-triphosphate + 5'-Deoxyadenosine + L-Methionine + Acceptor (R09394, EC 4.1.99.22). Catalysed by GTP 3',8-cyclase: moaA2 (MULP_04878).
Step 2: (8S)-3',8-Cyclo-7,8-dihydroguanosine 5'-triphosphate => Precursor Z. (8S)-3',8-Cyclo-7,8-dihydroguanosine 5'-triphosphate + H2O <=> Precursor Z + Diphosphate (R11372, EC 4.6.1.17). Catalysed by cyclic pyranopterin monophosphate synthase: moaC2 (MULP_04884).
Step 3: Precursor Z => Molybdopterin. Precursor Z + 2 Thiocarboxy-[sulfur-carrier protein] <=> Molybdopterin + 2 Sulfur-carrier protein (R09395, EC 2.8.1.12). Catalysed by molybdopterin synthase catalytic subunit: moaE2 (MULP_04882).
Step 4: Molybdopterin => Adenylated molybdopterin. Reaction R09726. No gene is listed for this step.
Step 5: Adenylated molybdopterin => Molybdoenzyme molybdenum cofactor. Adenylated molybdopterin + Molybdate <=> Molybdoenzyme molybdenum cofactor + AMP + H2O (R09735, EC 2.10.1.1). Catalysed by molybdopterin molybdotransferase: moeA2 (MULP_00759), moeA1 (MULP_04736).

Reaction sequence 19 (genes listed for only part of it):
Step 1: Tetrahydrofolate => 5,10-Methylenetetrahydrofolate. 5,10-Methylenetetrahydrofolate + Glycine + H2O <=> Tetrahydrofolate + L-Serine (R00945, EC 2.1.2.1). Catalysed by glycine hydroxymethyltransferase: glyA2 (MULP_00181), glyA1 (MULP_04590).
Step 2: 5,10-Methylenetetrahydrofolate <=> 5,10-Methenyltetrahydrofolate. 5,10-Methylenetetrahydrofolate + NADP+ <=> 5,10-Methenyltetrahydrofolate + NADPH (R01220, EC 1.5.1.5). Catalysed by methylenetetrahydrofolate dehydrogenase (NADP+) / methenyltetrahydrofolate cyclohydrolase: folD (MULP_01325).
Step 3: 5,10-Methenyltetrahydrofolate <=> 10-Formyltetrahydrofolate. 5,10-Methenyltetrahydrofolate + H2O <=> 10-Formyltetrahydrofolate + H+ (R01655, EC 3.5.4.9). Catalysed by methylenetetrahydrofolate dehydrogenase (NADP+) / methenyltetrahydrofolate cyclohydrolase: folD.
Step 4: 10-Formyltetrahydrofolate => Tetrahydrofolate. Reaction R00943. No gene is listed for this step.

Further reactions:
  Cobalt-sirohydrochlorin => Cobalt-factor III. Cobalt-sirohydrochlorin + S-Adenosyl-L-methionine <=> Cobalt-factor III + S-Adenosyl-L-homocysteine (R05808, EC 2.1.1.151). Catalysed by precorrin-2 C20-methyltransferase / precorrin-3B C17-methyltransferase: cobIJ.
  Cobalt-precorrin 4 => Cobalt-precorrin 5A. Cobalt-precorrin 4 + S-Adenosyl-L-methionine <=> Cobalt-precorrin 5A + S-Adenosyl-L-homocysteine (R05810, EC 2.1.1.271). Catalysed by precorrin-4/cobalt-precorrin-4 C11-methyltransferase: cobM.
  Cobalt-precorrin 6 => Cobalt-dihydro-precorrin 6. Cobalt-precorrin 6 + NADH + H+ <=> Cobalt-dihydro-precorrin 6 + NAD+ (R05812, EC 1.3.1.106). Catalysed by precorrin-6A/cobalt-precorrin-6A reductase: cobK.
  Cobalt-dihydro-precorrin 6 => Cobalt-precorrin 7. Cobalt-dihydro-precorrin 6 + S-Adenosyl-L-methionine <=> Cobalt-precorrin 7 + S-Adenosyl-L-homocysteine + CO2 (R07774, EC 2.1.1.196). Catalysed by precorrin-6B C5,15-methyltransferase / cobalt-precorrin-6B C5,C15-methyltransferase: cobL.
  Cobalt-precorrin 7 => Cobalt-precorrin 8. Cobalt-precorrin 7 + S-Adenosyl-L-methionine <=> Cobalt-precorrin 8 + S-Adenosyl-L-homocysteine (R07775, EC 2.1.1.289). Catalysed by precorrin-6B C5,15-methyltransferase / cobalt-precorrin-6B C5,C15-methyltransferase: cobL.
  Cobalt-precorrin 8 <=> Cobyrinate (R05814, EC 5.4.99.60). Catalysed by precorrin-8X/cobalt-precorrin-8 methylmutase: cobH.
  Cobyrinate => Cob(II)yrinate a,c diamide. Cobyrinate + 2 L-Glutamine + 2 ATP + 2 H2O <=> Cob(II)yrinate a,c diamide + 2 L-Glutamate + 2 ADP + 2 Orthophosphate (R05815, EC 6.3.5.11). Catalysed by cobyrinic acid a,c-diamide synthase: cobB.
  3-Ketoglutaryl-[acp] methyl ester => 3-Hydroxyglutaryl-[acp] methyl ester. 3-Ketoglutaryl-[acp] methyl ester + NADPH + H+ <=> 3-Hydroxyglutaryl-[acp] methyl ester + NADP+ (R10116, EC 1.1.1.100). Catalysed by 3-oxoacyl-[acyl-carrier protein] reductase: fabG4 (MULP_00504), MULP_01700, MULP_02370, MULP_04198, MULP_04984, MULP_05306, MULP_05580.
  3-Ketopimeloyl-[acp] methyl ester => 3-Hydroxypimeloyl-[acp] methyl ester. 3-Ketopimeloyl-[acp] methyl ester + NADPH + H+ <=> 3-Hydroxypimeloyl-[acp] methyl ester + NADP+ (R10120, EC 1.1.1.100). Catalysed by 3-oxoacyl-[acyl-carrier protein] reductase: fabG4, MULP_01700, MULP_02370, MULP_04198, MULP_04984, MULP_05306, MULP_05580.
  Chorismate <=> 4-Hydroxybenzoate. 4-Hydroxybenzoate + Pyruvate <=> Chorismate (R01302, EC 4.1.3.40). Catalysed by chorismate lyase: MULP_01915.
  2-Methoxy-6-all-trans-polyprenyl-1,4-benzoquinol => 5-Methoxy-2-methyl-3-(all-trans-polyprenyl)benzene-1,4-diol. S-Adenosyl-L-methionine + 2-Methoxy-6-all-trans-polyprenyl-1,4-benzoquinol <=> S-Adenosyl-L-homocysteine + 5-Methoxy-2-methyl-3-(all-trans-polyprenyl)benzene-1,4-diol (R09737, EC 2.1.1.201). Catalysed by demethylmenaquinone methyltransferase / 2-methoxy-6-polyprenyl-1,4-benzoquinol methylase: menH.
  D-Fructose 6-phosphate => D-Mannose 6-phosphate. D-Mannose 6-phosphate <=> D-Fructose 6-phosphate (R00772, EC 5.3.1.8). Catalysed by mannose-6-phosphate isomerase: manA (MULP_01447).
  D-Mannose 1-phosphate => GDP-mannose. GTP + D-Mannose 1-phosphate <=> Diphosphate + GDP-mannose (R00885, EC 2.7.7.13). Catalysed by mannose-1-phosphate guanylyltransferase: manB (MULP_01438).
  D-Glucose 1-phosphate => UDP-glucose. UTP + D-Glucose 1-phosphate <=> Diphosphate + UDP-glucose (R00289, EC 2.7.7.9). Catalysed by UTP--glucose-1-phosphate uridylyltransferase: galU (MULP_04737).
  UDP-glucose => UDP-glucuronate. UDP-glucose + H2O + 2 NAD+ <=> UDP-glucuronate + 2 NADH + 2 H+ (R00286, EC 1.1.1.22). Catalysed by UDPglucose 6-dehydrogenase: udgA (MULP_00596).
  2-Oxo-3-hydroxy-4-phosphobutanoate <=> O-Phospho-4-hydroxy-L-threonine. O-Phospho-4-hydroxy-L-threonine + 2-Oxoglutarate <=> 2-Oxo-3-hydroxy-4-phosphobutanoate + L-Glutamate (R05085, EC 2.6.1.52). Catalysed by phosphoserine aminotransferase: serC (MULP_04863).
  Pyridoxine phosphate => Pyridoxal phosphate. Pyridoxine phosphate + Oxygen <=> Hydrogen peroxide + Pyridoxal phosphate (R00278, EC 1.4.3.5). Catalysed by pyridoxamine 5'-phosphate oxidase: pdxH (MULP_04857).
  (2S)-2-Phospholactate => (2S)-Lactyl-2-diphospho-5'-guanosine. (2S)-2-Phospholactate + GTP <=> (2S)-Lactyl-2-diphospho-5'-guanosine + Diphosphate (R09397, EC 2.7.7.68). Catalysed by 2-phospho-L-lactate/phosphoenolpyruvate guanylyltransferase: cofC (MULP_01887).
  (2S)-Lactyl-2-diphospho-5'-guanosine + 7,8-Didemethyl-8-hydroxy-5-deazariboflavin => Coenzyme F420-0. 7,8-Didemethyl-8-hydroxy-5-deazariboflavin + (2S)-Lactyl-2-diphospho-5'-guanosine <=> Coenzyme F420-0 + GMP (R09398, EC 2.7.8.28). Catalysed by LPPG:FO 2-phospho-L-lactate transferase: fbiA (MULP_01442).
  3-Aminopropanal => beta-Alanine. 3-Aminopropanal + NAD+ + H2O <=> beta-Alanine + NADH + H+ (R00904, EC 1.2.1.3). Catalysed by aldehyde dehydrogenase (NAD+): MULP_00337, MULP_00467, MULP_02641, MULP_04137, aldA_2 (MULP_04523), MULP_04936, aldA (MULP_05171).
  8-Amino-7-(carboxyamino)nonanoate => Dethiobiotin. 8-Amino-7-(carboxyamino)nonanoate + ATP <=> Dethiobiotin + ADP + Orthophosphate (R12934, EC 6.3.3.3). Catalysed by dethiobiotin synthetase: bioD.
  L-Glutamate => gamma-L-Glutamyl-L-cysteine. ATP + L-Glutamate + L-Cysteine <=> ADP + Orthophosphate + gamma-L-Glutamyl-L-cysteine (R00894, EC 6.3.2.2). Catalysed by glutamate---cysteine ligase: gshA (MULP_05492).
  D-Ribose 5-phosphate + D-Glyceraldehyde 3-phosphate + L-Glutamine => Pyridoxal phosphate. D-Ribose 5-phosphate + D-Glyceraldehyde 3-phosphate + L-Glutamine <=> Pyridoxal phosphate + L-Glutamate + 3 H2O + Orthophosphate (R10089, EC 4.3.3.6). Catalysed by pyridoxal 5'-phosphate synthase pdxS subunit: snzP (MULP_03059); pyridoxal 5'-phosphate synthase pdxT subunit: snoP (MULP_03057).
  Chorismate => 4-Amino-4-deoxychorismate. Chorismate + L-Glutamine <=> 4-Amino-4-deoxychorismate + L-Glutamate (R01716, EC 2.6.1.85). Catalysed by para-aminobenzoate synthetase component II: trpG (MULP_00015); para-aminobenzoate synthetase component I: pabD (MULP_04702).
  4-Amino-4-deoxychorismate => 4-Aminobenzoate. 4-Amino-4-deoxychorismate <=> 4-Aminobenzoate + Pyruvate (R05553, EC 4.1.3.38). Catalysed by 4-amino-4-deoxychorismate lyase: pabC (MULP_05106).
  2,3-Dimethyl-5-phytylquinol <=> gamma-Tocopherol (R07502, EC 5.5.1.24). Catalysed by tocopherol cyclase: MULP_03697.
  2-Methyl-6-phytylquinol <=> delta-Tocopherol (R07503, EC 5.5.1.24). Catalysed by tocopherol cyclase: MULP_03697.
  Phylloquinone => Phylloquinol. Phylloquinone + NADH + H+ <=> Phylloquinol + NAD+ (R03816, EC 1.6.5.2). Catalysed by NAD(P)H dehydrogenase (quinone): MULP_01865.
  Heme => Heme O. Heme + H2O + trans,trans-Farnesyl diphosphate <=> Heme O + Diphosphate (R07411, EC 2.5.1.141). Catalysed by heme o synthase: ctaB (MULP_02698).
  Heme O => Heme A. Heme O + H2O + 2 Acceptor <=> Heme A + 2 Reduced acceptor (R07412, EC 1.17.99.9). Catalysed by heme a synthase: MULP_03352.
  GTP => 7,8-Dihydroneopterin 3'-triphosphate. GTP + H2O <=> 7,8-Dihydroneopterin 3'-triphosphate + Formate (R00424, EC 3.5.4.16). Catalysed by GTP cyclohydrolase IA: folE_1 (MULP_02830).
  4-Methyl-5-(2-phosphooxyethyl)thiazole + 4-Amino-5-hydroxymethyl-2-methylpyrimidine diphosphate => Thiamin monophosphate. 4-Amino-5-hydroxymethyl-2-methylpyrimidine diphosphate + 4-Methyl-5-(2-phosphooxyethyl)thiazole <=> Diphosphate + Thiamin monophosphate (R03223, EC 2.5.1.3). Catalysed by thiamine-phosphate pyrophosphorylase: thiE.
  Menaquinone => Menaquinol. Menaquinone + H+ + NADH <=> Menaquinol + NAD+ (R02964, EC 1.6.5.2). Catalysed by NAD(P)H dehydrogenase (quinone): MULP_01865.
  NAD+ => NADP+. ATP + NAD+ <=> ADP + NADP+ (R00104, EC 2.7.1.23). Catalysed by NAD+ kinase: ppnK (MULP_03113).
  Dihydrofolate <=> Folate. Dihydrofolate + NAD+ <=> Folate + NADH + H+ (R02235, EC 1.5.1.3). Catalysed by dihydrofolate reductase: dfrA.
  Folate => Tetrahydrofolate. Tetrahydrofolate + 2 NAD+ <=> Folate + 2 NADH + 2 H+ (R00937, EC 1.5.1.3). Catalysed by dihydrofolate reductase: dfrA.
  Tetrahydrofolate <=> THF-L-glutamate. ATP + Tetrahydrofolate + L-Glutamate <=> ADP + Orthophosphate + THF-L-glutamate (R00942, EC 6.3.2.17). Catalysed by dihydrofolate synthase / folylpolyglutamate synthase: folC.
  Folate => Tetrahydrofolate. Tetrahydrofolate + 2 NADP+ <=> Folate + 2 NADPH + 2 H+ (R00940, EC 1.5.1.3). Catalysed by dihydrofolate reductase: dfrA.
  Dihydrofolate <=> Folate. Dihydrofolate + NADP+ <=> Folate + NADPH + H+ (R02236, EC 1.5.1.3). Catalysed by dihydrofolate reductase: dfrA.
  UDP-glucuronate <=> UDP-D-galacturonate (R01385, EC 5.1.3.6). Catalysed by UDP-glucuronate 4-epimerase: MULP_02663.
  4-Amino-5-hydroxymethyl-2-methylpyrimidine => 4-Amino-2-methyl-5-(phosphooxymethyl)pyrimidine. ATP + 4-Amino-5-hydroxymethyl-2-methylpyrimidine <=> ADP + 4-Amino-2-methyl-5-(phosphooxymethyl)pyrimidine (R03471, EC 2.7.1.49). Catalysed by hydroxymethylpyrimidine/phosphomethylpyrimidine kinase: thiD.
  Enzyme N6-(dihydrolipoyl)lysine <=> Enzyme N6-(lipoyl)lysine. Enzyme N6-(dihydrolipoyl)lysine + NAD+ <=> Enzyme N6-(lipoyl)lysine + NADH + H+ (R07618, EC 1.8.1.4). Catalysed by dihydrolipoyl dehydrogenase: lpd (MULP_00791).
  L-Methionine => S-Adenosyl-L-methionine. Orthophosphate + Diphosphate + S-Adenosyl-L-methionine <=> ATP + L-Methionine + H2O (R00177, EC 2.5.1.6). Catalysed by S-adenosylmethionine synthetase: metK (MULP_02960).
  Nicotinamide => Nicotinate. Nicotinamide + H2O <=> Nicotinate + Ammonia (R01268, EC 3.5.1.19). Catalysed by nicotinamidase/pyrazinamidase: pncA (MULP_02805).
  Nicotinate => Nicotinate D-ribonucleotide. Nicotinate D-ribonucleotide + Diphosphate + ADP + Orthophosphate <=> Nicotinate + 5-Phospho-alpha-D-ribose 1-diphosphate + ATP + H2O + H+ (R01724, EC 6.3.4.21). Catalysed by nicotinate phosphoribosyltransferase: pncB (MULP_04234).
  Cob(I)alamin => Cobamide coenzyme. ATP + Cob(I)alamin <=> Triphosphate + Cobamide coenzyme (R01492, EC 2.5.1.17). Catalysed by cob(I)alamin adenosyltransferase: MULP_04249; cob(I)alamin adenosyltransferase: cobO.
  L-Cysteine => [Enzyme]-S-sulfanylcysteine. [Enzyme]-cysteine + L-Cysteine <=> [Enzyme]-S-sulfanylcysteine + L-Alanine (R07460, EC 2.8.1.7). Catalysed by cysteine desulfurase: iscS (MULP_01843).
  Reduced FMN => Dimethylbenzimidazole. Reduced FMN + Oxygen <=> Dimethylbenzimidazole + D-Erythrose 4-phosphate + H2O (R09083, EC 1.13.11.79). Catalysed by 5,6-dimethylbenzimidazole synthase: MULP_00559.
  7,8-Dihydrobiopterin => Tetrahydrobiopterin. Tetrahydrobiopterin + NADP+ <=> 7,8-Dihydrobiopterin + NADPH + H+ (R11765, EC 1.5.1.3). Catalysed by dihydrofolate reductase: dfrA.
  THF-polyglutamate <=> THF-polyglutamate. ATP + THF-polyglutamate(n) + L-Glutamate <=> ADP + Orthophosphate + THF-polyglutamate(n+1) (R04241, EC 6.3.2.17). Catalysed by dihydrofolate synthase / folylpolyglutamate synthase: folC.

Name of this pathway: Biosynthesis of cofactors - Mycobacterium liflandii
KEGG pathway mli01240

Modules complete in this genome:
  Adenine ribonucleotide biosynthesis, IMP => ADP,ATP (M00049)
  Pyrimidine ribonucleotide biosynthesis, UMP => UDP/UTP,CDP/CTP (M00052)
  NAD biosynthesis, aspartate => quinolinate => NAD (M00115)
  Pantothenate biosynthesis, valine/L-aspartate => pantothenate (M00119)
  Coenzyme A biosynthesis, pantothenate => CoA (M00120)
  Cobalamin biosynthesis, cobyrinate a,c-diamide => cobalamin (M00122)
  Biotin biosynthesis, pimeloyl-ACP/CoA => biotin (M00123)
  Siroheme biosynthesis, glutamyl-tRNA => siroheme (M00846)
  Lipoic acid biosynthesis, plants and bacteria, octanoyl-ACP => dihydrolipoyl-E2/H (M00881)
  Heme biosynthesis, bacteria, glutamyl-tRNA => coproporphyrin III => heme (M00926)
  Pyridoxal phosphate biosynthesis, R5P + glyceraldehyde-3P + glutamine => pyridoxal-P (M00916)
